A KEGG organism pathway
Organism: Streptococcus agalactiae CNCTC 10/84 (Prokaryotes > Bacteria > Bacilli > Streptococcus)
Genes are placed on KEGG's reference pathway by orthology. The organism may not use every step.

Reaction sequence 1
1) D-Fructose 6-phosphate + D-Glyceraldehyde 3-phosphate <=> D-Erythrose 4-phosphate + D-Xylulose 5-phosphate (R01067, EC 2.2.1.1). Catalysed by transketolase: W903_0262, W903_0263, tkt (W903_0334).
2) D-Erythrose 4-phosphate + D-Fructose 6-phosphate <=> Sedoheptulose 7-phosphate + D-Glyceraldehyde 3-phosphate. Sedoheptulose 7-phosphate + D-Glyceraldehyde 3-phosphate <=> D-Erythrose 4-phosphate + D-Fructose 6-phosphate (R08575, EC 2.2.1.2). Catalysed by transaldolase: fsa (W903_1799).
3) Sedoheptulose 7-phosphate + D-Glyceraldehyde 3-phosphate <=> D-Ribose 5-phosphate + D-Xylulose 5-phosphate (R01641, EC 2.2.1.1). Catalysed by transketolase: W903_0262, W903_0263, tkt.
4) D-Xylulose 5-phosphate <=> D-Ribulose 5-phosphate. D-Ribulose 5-phosphate <=> D-Xylulose 5-phosphate (R01529, EC 5.1.3.1). Catalysed by ribulose-phosphate 3-epimerase: rpe (W903_1766).
5) D-Ribulose 5-phosphate <=> D-Ribose 5-phosphate. D-Ribose 5-phosphate <=> D-Ribulose 5-phosphate (R01056, EC 5.3.1.6). Catalysed by ribose 5-phosphate isomerase A: rpiA (W903_1266).

Reaction sequence 2 (genes listed for only part of it)
1) beta-D-Glucose 6-phosphate => D-Glucono-1,5-lactone 6-phosphate. Reaction R02736 or R10907. No gene is listed for this step.
2) D-Glucono-1,5-lactone 6-phosphate => 6-Phospho-D-gluconate. Reaction R02035. No gene is listed for this step.
3) 6-Phospho-D-gluconate => D-Ribulose 5-phosphate. Reaction R01528 or R10221. No gene is listed for this step.
4) D-Ribulose 5-phosphate <=> D-Xylulose 5-phosphate. Reaction R01529 (rpe), as in step 4 of reaction sequence 1.
5) From the product of step 3: D-Ribulose 5-phosphate <=> D-Ribose 5-phosphate. Reaction R01056 (rpiA), as in step 5 of reaction sequence 1.
6) D-Ribose 5-phosphate + D-Xylulose 5-phosphate <=> Sedoheptulose 7-phosphate + D-Glyceraldehyde 3-phosphate. Reaction R01641 (W903_0262, W903_0263, tkt), as in step 3 of reaction sequence 1.
7) Sedoheptulose 7-phosphate + D-Glyceraldehyde 3-phosphate <=> D-Erythrose 4-phosphate + D-Fructose 6-phosphate. Reaction R08575 (fsa), as in step 2 of reaction sequence 1.
8) D-Erythrose 4-phosphate + D-Xylulose 5-phosphate <=> D-Fructose 6-phosphate + D-Glyceraldehyde 3-phosphate. Reaction R01067 (W903_0262, W903_0263, tkt), as in step 1 of reaction sequence 1.
9) D-Fructose 6-phosphate <=> alpha-D-Glucose 6-phosphate. alpha-D-Glucose 6-phosphate <=> D-Fructose 6-phosphate (R13199, EC 5.3.1.9). Catalysed by glucose-6-phosphate isomerase: W903_0497.
10) alpha-D-Glucose 6-phosphate <=> beta-D-Glucose 6-phosphate (R02739, EC 5.3.1.9). Catalysed by glucose-6-phosphate isomerase: W903_0497.

Reaction sequence 3 (genes listed for only part of it)
1) D-Ribulose 5-phosphate + Formaldehyde <=> D-arabino-Hex-3-ulose 6-phosphate. Reaction R05338. No gene is listed for this step.
2) D-arabino-Hex-3-ulose 6-phosphate <=> D-Fructose 6-phosphate. Reaction R05339. No gene is listed for this step.
3) D-Fructose 6-phosphate => D-Fructose 1,6-bisphosphate. ATP + D-Fructose 6-phosphate <=> ADP + D-Fructose 1,6-bisphosphate (R00756, EC 2.7.1.11). Catalysed by 6-phosphofructokinase 1: pfkA (W903_1008).
4) D-Fructose 1,6-bisphosphate <=> D-Glyceraldehyde 3-phosphate. D-Fructose 1,6-bisphosphate <=> Glycerone phosphate + D-Glyceraldehyde 3-phosphate (R01068, EC 4.1.2.13). Catalysed by fructose-bisphosphate aldolase, class II: fba (W903_0185).

Further reactions
* 2-Dehydro-3-deoxy-6-phospho-D-gluconate <=> D-Glyceraldehyde 3-phosphate + Pyruvate (R05605, EC 4.1.2.14). Catalysed by 2-dehydro-3-deoxyphosphogluconate aldolase / (4S)-4-hydroxy-2-oxoglutarate aldolase: W903_0786, W903_1844.
* D-Ribose 5-phosphate <=> 5-Phospho-alpha-D-ribose 1-diphosphate. ATP + D-Ribose 5-phosphate <=> AMP + 5-Phospho-alpha-D-ribose 1-diphosphate (R01049, EC 2.7.6.1). Catalysed by ribose-phosphate pyrophosphokinase: prs (W903_0051), prs2 (W903_1181).
* 2-Dehydro-3-deoxy-D-gluconate => 2-Dehydro-3-deoxy-6-phospho-D-gluconate. ATP + 2-Dehydro-3-deoxy-D-gluconate <=> ADP + 2-Dehydro-3-deoxy-6-phospho-D-gluconate (R01541, EC 2.7.1.45). Catalysed by 2-dehydro-3-deoxygluconokinase: W903_0783, W903_1843.
* D-Xylulose 5-phosphate => D-Glyceraldehyde 3-phosphate. D-Xylulose 5-phosphate + Orthophosphate <=> Acetyl phosphate + D-Glyceraldehyde 3-phosphate + H2O (R01621, EC 4.1.2.9). Catalysed by xylulose-5-phosphate/fructose-6-phosphate phosphoketolase: xpkA (W903_1789).
* D-Glyceraldehyde 3-phosphate => 3-Phospho-D-glycerate. D-Glyceraldehyde 3-phosphate + NADP+ + H2O <=> 3-Phospho-D-glycerate + NADPH + H+ (R01058, EC 1.2.1.9). Catalysed by glyceraldehyde-3-phosphate dehydrogenase (NADP+): gapN (W903_0914).
* D-Fructose 1,6-bisphosphate => D-Fructose 6-phosphate. D-Fructose 1,6-bisphosphate + H2O <=> D-Fructose 6-phosphate + Orthophosphate (R00762, EC 3.1.3.11). Catalysed by fructose-1,6-bisphosphatase III: fbp (W903_0693).
* alpha-D-Glucose 6-phosphate <=> beta-D-Fructose 6-phosphate (R02740, EC 5.3.1.9). Catalysed by glucose-6-phosphate isomerase: W903_0497.
* D-Ribose <=> D-Ribose 5-phosphate. ATP + D-Ribose <=> ADP + D-Ribose 5-phosphate (R01051, EC 2.7.1.15). Catalysed by ribokinase: rbsK (W903_0177).
* alpha-D-Ribose 1-phosphate <=> D-Ribose 5-phosphate (R01057, EC 5.4.2.2, 5.4.2.7). Catalysed by phosphoglucomutase: W903_0614, W903_1154; phosphopentomutase: W903_1265, W903_1973.
* 2-Deoxy-D-ribose 1-phosphate <=> 2-Deoxy-D-ribose 5-phosphate (R02749, EC 5.4.2.7). Catalysed by phosphopentomutase: W903_1265, W903_1973.
* 2-Deoxy-D-ribose 5-phosphate <=> D-Glyceraldehyde 3-phosphate. 2-Deoxy-D-ribose 5-phosphate <=> D-Glyceraldehyde 3-phosphate + Acetaldehyde (R01066, EC 4.1.2.4). Catalysed by deoxyribose-phosphate aldolase: deoC (W903_1974).
* Deoxyribose <=> 2-Deoxy-D-ribose 5-phosphate. 2-Deoxy-D-ribose 5-phosphate + ADP <=> Deoxyribose + ATP (R02750, EC 2.7.1.15). Catalysed by ribokinase: rbsK.

The pathway described above: Pentose phosphate pathway - Streptococcus agalactiae CNCTC 10/84
KEGG pathway sagn00030
Class: Metabolism > Carbohydrate metabolism

The pentose phosphate pathway is a process of glucose turnover that produces NADPH as reducing equivalents and pentoses as essential parts of nucleotides. There are two different phases in the pathway. One is irreversible oxidative phase in which glucose-6P is converted to ribulose-5P by oxidative decarboxylation, and NADPH is generated. The other is reversible non-oxidative phase in which phosphorylated sugars are interconverted to generate xylulose-5P, ribulose-5P, and ribose-5P. Phosphoribosyl pyrophosphate (PRPP) formed from ribose-5P is an activated compound used in the biosynthesis of histidine and purine/pyrimidine nucleotides. This pathway map also shows the Entner-Doudoroff pathway where 6-P-gluconate is dehydrated and then cleaved into pyruvate and glyceraldehyde-3P.

Modules complete in this genome
* PRPP biosynthesis, ribose-5P => PRPP (M00005)
* Pentose phosphate pathway, non-oxidative phase, fructose-6P => ribose-5P (M00007)
